PlantCoreMetabolism v1.3.0 (NAMlab/PlantEd): 4-hydroxyphenylpyruvatebiosynthesis, tyrosinedegradationI
Organism: an organism or community that the file does not name
3 reactions.

- 2-KETOGLUTARATE + TYR <=> 0.53 H+ + GLT + P-HYDROXY-PHENYLPYRUVATE in the cytoplasm. TYROSINE-AMINOTRANSFERASE-RXN:Tyrosine aminotransferase (EC 2.6.1.5), no gene assigned.
- 2-KETOGLUTARATE + TYR <=> P-HYDROXY-PHENYLPYRUVATE + 0.53 H+ + GLT in the cytoplasm. TYROSINE-AMINOTRANSFERASE-RXN:Tyrosine aminotransferase (EC 2.6.1.5), no gene assigned.
- 2-KETOGLUTARATE + TYR <=> P-HYDROXY-PHENYLPYRUVATE + 0.53 H+ + GLT in the cytoplasm. TYROSINE-AMINOTRANSFERASE-RXN:Tyrosine aminotransferase (EC 2.6.1.5), no gene assigned.